LLm2_model_v1 (Chrats-Melkonian/mi_cheese): MetaDraft reactions usr-Ocremoris (part 1 of 3)
Organism: an organism or community that the file does not name
527 reactions and 505 genes.

1. diphosphate transport in via ABC system (PPIabc)
   ATP [cytosol] + H2O [cytosol] + Diphosphate [extracellular space] => ADP [cytosol] + Diphosphate [cytosol] + Phosphate [cytosol] + H [cytosol]
   Genes: PFKEEAGA_02012 and PFKEEAGA_02013 and PFKEEAGA_02011 and PFKEEAGA_02016 and PFKEEAGA_02014 and PFKEEAGA_02015

2. CTP synthase NH3 (CTPS1), EC 6.3.4.2
   ATP + Ammonium + UTP => ADP + CTP + Phosphate + 2 H  (cytosol)
   Genes: PFKEEAGA_01884

3. CDP Diacylglycerol synthetase Lactis specific (DASYN_LLA)
   CTP + H + 0.01 phosphatidic acid Lactis specific <=> 0.01 CDPdiacylglycerol lactis specific + Diphosphate  (cytosol)
   Genes: PFKEEAGA_00235

4. Phosphatidylglycerol synthase lactis specific (PGSA_LLA)
   0.01 CDPdiacylglycerol lactis specific + sn Glycerol 3 phosphate <=> 0.01 Phosphatidylglycerophosphate lactis specific + CMP + H  (cytosol)
   Genes: PFKEEAGA_00048

5. phosphopantothenate cysteine ligase (PPNCL), EC 6.3.2.5
   D 4 Phosphopantothenate + L Cysteine + CTP => CDP + H + Phosphate + N R 4 Phosphopantothenoyl L cysteine  (cytosol)
   Genes: PFKEEAGA_01062

6. phosphopantothenoylcysteine decarboxylase (PPCDC), EC 4.1.1.36
   N R 4 Phosphopantothenoyl L cysteine + H => Pantetheine 4 phosphate + CO2  (cytosol)
   Genes: PFKEEAGA_01062

7. pantetheine phosphate adenylyltransferase (PTPATi), EC 2.7.7.3
   ATP + Pantetheine 4 phosphate + H <=> Dephospho CoA + Diphosphate  (cytosol)
   Genes: PFKEEAGA_01701

8. dephospho CoA kinase (DPCOAK), EC 2.7.1.24
   ATP + Dephospho CoA => ADP + H + CoA  (cytosol)
   Genes: PFKEEAGA_00986

9. cytidylate kinase CMP (CYTK1), EC 2.7.4.14, 2.7.4.25
   ATP + CMP <=> ADP + CDP  (cytosol)
   Genes: PFKEEAGA_02028

10. nucleoside diphosphate kinase ATPCDP (NDPK3), EC 2.7.4.6
   ATP + CDP <=> ADP + CTP  (cytosol)
   Genes: PFKEEAGA_01594

11. ribonucleoside triphosphate reductase CTP (RNTR3), EC 1.17.4.2
   CTP + Reduced thioredoxin => H2O + Oxidized thioredoxin + dCTP  (cytosol)
   Genes: PFKEEAGA_00650 or PFKEEAGA_00314

12. thioredoxin reductase NADPH (TRDR), EC 1.6.4.5, 1.8.1.9
   Oxidized thioredoxin + H + Nicotinamide adenine dinucleotide phosphate reduced => NADP+ + Reduced thioredoxin  (cytosol)
   Genes: PFKEEAGA_00686 or PFKEEAGA_02084

13. ribonucleoside triphosphate reductase UTP (RNTR4), EC 1.17.4.2
   UTP + Reduced thioredoxin => dUTP + H2O + Oxidized thioredoxin  (cytosol)
   Genes: PFKEEAGA_00650 or PFKEEAGA_00314

14. dUTP diphosphatase (DUTPDP), EC 3.6.1.-, 3.6.1.23, 3.6.1.9
   dUTP + H2O => dUMP + H + Diphosphate  (cytosol)
   Genes: PFKEEAGA_02327 or PFKEEAGA_00413

15. thymidylate synthase (TMDS), EC 2.1.1.45
   dUMP + 5 10 Methylenetetrahydrofolate <=> dTMP + 7 8 Dihydrofolate  (cytosol)
   Genes: PFKEEAGA_02191

16. dihydrofolate reductase (FOLR2), EC 1.5.1.3
   Nicotinamide adenine dinucleotide phosphate reduced + Folate <=> 7 8 Dihydrofolate + NADP+  (cytosol)
   Genes: PFKEEAGA_01341

17. dihydrofolate reductase (DHFR), EC 1.5.1.3
   7 8 Dihydrofolate + H + Nicotinamide adenine dinucleotide phosphate reduced <=> NADP+ + 5 6 7 8 Tetrahydrofolate  (cytosol)
   Genes: PFKEEAGA_01341

18. TetrahydrofolateL glutamate gamma ligase ADP forming (THFGLUS), EC 6.3.2.17
   5 6 7 8 Tetrahydrofolate + ATP + L Glutamate <=> Tetrahydrofolyl Glu 2 + ADP + Phosphate + H  (cytosol)
   Genes: PFKEEAGA_01349

19. phosphoribosylaminoimidazolecarboxamide formyltransferase (AICART), EC 2.1.2.3
   5 Amino 1 5 Phospho D ribosyl imidazole 4 carboxamide + 10 Formyltetrahydrofolate <=> 5 Formamido 1 5 phospho D ribosyl imidazole 4 carboxamide + 5 6 7 8 Tetrahydrofolate  (cytosol)
   Genes: PFKEEAGA_02215

20. IMP cyclohydrolase (IMPC), EC 2.1.2.3, 3.5.4.10
   IMP + H2O <=> 5 Formamido 1 5 phospho D ribosyl imidazole 4 carboxamide  (cytosol)
   Genes: PFKEEAGA_02215

21. glycine hydroxymethyltransferase (GHMT2r), EC 2.1.2.1
   5 6 7 8 Tetrahydrofolate + L Serine <=> 5 10 Methylenetetrahydrofolate + H2O + Glycine  (cytosol)
   Genes: PFKEEAGA_01033

22. threonine aldolase (THRA), EC 4.1.2.48, 4.1.2.5
   L Threonine <=> Glycine + Acetaldehyde  (cytosol)
   Genes: PFKEEAGA_01033

23. alcohol dehydrogenase ethanol NAD (ALCD2x), EC 1.1.1.1, 1.1.1.71
   Ethanol + NAD+ <=> Acetaldehyde + Nicotinamide adenine dinucleotide reduced + H  (cytosol)
   Genes: PFKEEAGA_02187 or PFKEEAGA_01710

24. acetaldehyde dehydrogenase acetylating (ACALD), EC 1.2.1.10
   Acetaldehyde + CoA + NAD+ <=> Acetyl CoA + Nicotinamide adenine dinucleotide reduced + H  (cytosol)
   Genes: PFKEEAGA_01710

25. Formate C acetyltransferase (PFL), EC 2.3.1.54
   Pyruvate + CoA <=> Acetyl CoA + Formate  (cytosol)
   Genes: PFKEEAGA_00987 and PFKEEAGA_01193

26. pyruvate synthase (POR)
   Pyruvate + CoA + ferrodoxin oxidized form 42 <=> Acetyl CoA + CO2 + ferrodoxin reduced form 42 + H  (cytosol)
   Genes: PFKEEAGA_01864

27. Spermidine acetyltransferase (SPMDAT1), EC 2.3.1.57
   Acetyl CoA + Spermidine => N1 Acetylspermidine + H + CoA  (cytosol)
   Genes: PFKEEAGA_02117

28. acetyl CoA carboxylase (ACCOAC), EC 6.4.1.2
   Acetyl CoA + Bicarbonate + ATP => ADP + Phosphate + Malonyl CoA + H  (cytosol)
   Genes: unknown gene and (PFKEEAGA_01159 or PFKEEAGA_01998) and PFKEEAGA_02463 and PFKEEAGA_02461 and PFKEEAGA_02459

29. Malonyl CoAacyl carrier protein S malonyltransferase (MACPMT)
   Malonyl CoA + Acyl carrier Protein => Malonyl acyl carrier protein + CoA  (cytosol)
   Genes: PFKEEAGA_02466

30. beta ketoacyl ACP synthase III (kaasIII)
   Acetyl CoA + Malonyl acyl carrier protein + H => CoA + CO2 + Acetoacetyl acyl carrier protein  (cytosol)
   Genes: PFKEEAGA_02468

31. 3R 3 Hydroxybutanoyl acyl carrier proteinNADP oxidoreductase (HBUR1)
   H + Nicotinamide adenine dinucleotide phosphate reduced + Acetoacetyl acyl carrier protein => 3R 3 Hydroxybutanoyl acyl carrier protein + NADP+  (cytosol)
   Genes: PFKEEAGA_02465

32. 3R 3 Hydroxybutanoyl acyl carrier protein hydro lyase (HBUHL1)
   3R 3 Hydroxybutanoyl acyl carrier protein => H2O + But 2 enoyl acyl carrier protein  (cytosol)
   Genes: PFKEEAGA_02462 or PFKEEAGA_01070

33. Butyryl acyl carrier proteinmalonyl CoA C acyltransferase (BTMAT1)
   Nicotinamide adenine dinucleotide reduced + But 2 enoyl acyl carrier protein + H => NAD+ + Butyryl acyl carrier protein  (cytosol)
   Genes: PFKEEAGA_01069

34. Butyryl acyl carrier proteinmalonyl acyl carrier proteinC acyltransferase decarboxylating (MCMAT2)
   Butyryl acyl carrier protein + Malonyl acyl carrier protein + H => CO2 + 3 Oxohexanoyl acyl carrier protein + Acyl carrier Protein  (cytosol)
   Genes: PFKEEAGA_02464

35. 3R 3 Hydroxyhexanoyl acyl carrier proteinNADP oxidoreductase (HHYR2)
   3 Oxohexanoyl acyl carrier protein + H + Nicotinamide adenine dinucleotide phosphate reduced => NADP+ + R 3 Hydroxyhexanoyl acp  (cytosol)
   Genes: PFKEEAGA_02465

36. 3R 3 Hydroxybutanoyl acyl carrier protein hydro lyase (HHYHL2)
   R 3 Hydroxyhexanoyl acp => trans Hex 2 enoyl acp + H2O  (cytosol)
   Genes: PFKEEAGA_02462 or PFKEEAGA_01070

37. Hexanoyl acyl carrier proteinmalonyl CoA C acyltransferase (HEMAT2)
   Nicotinamide adenine dinucleotide reduced + trans Hex 2 enoyl acp + H => NAD+ + Hexanoyl acyl carrier protein  (cytosol)
   Genes: PFKEEAGA_01069

38. Hexanoyl acyl carrier proteinmalonyl acyl carrier protein C acyltransferase (MCMAT3)
   Malonyl acyl carrier protein + H + Hexanoyl acyl carrier protein => 3 Oxooctanoyl acyl carrier protein + CO2 + Acyl carrier Protein  (cytosol)
   Genes: PFKEEAGA_02464

39. 3R 3 Hydroxyoctanoyl acyl carrier proteinNADP oxidoreductase (HOCR3)
   3 Oxooctanoyl acyl carrier protein + H + Nicotinamide adenine dinucleotide phosphate reduced => NADP+ + R 3 Hydroxyoctanoyl acyl carrier protein  (cytosol)
   Genes: PFKEEAGA_02465

40. 3R 3 Hydroxybutanoyl acyl carrier protein hydro lyase (HOCHL3)
   R 3 Hydroxyoctanoyl acyl carrier protein => H2O + trans Oct 2 enoyl acp  (cytosol)
   Genes: PFKEEAGA_02462 or PFKEEAGA_01070

41. Octanoyl acyl carrier proteinmalonyl CoA C acyltransferase (OCMAT3)
   Nicotinamide adenine dinucleotide reduced + trans Oct 2 enoyl acp + H => NAD+ + Octanoyl acyl carrier protein  (cytosol)
   Genes: PFKEEAGA_01069

42. Octanoyl acyl carrier proteinmalonyl acyl carrier protein C acyltransferase decarboxylating (MCMAT4)
   Malonyl acyl carrier protein + Octanoyl acyl carrier protein + H => 3 Oxodecanoyl acyl carrier protein + CO2 + Acyl carrier Protein  (cytosol)
   Genes: PFKEEAGA_02464

43. 3R 3 Hydroxydecanoyl acyl carrier proteinNADP oxidoreductase (HDER4)
   3 Oxodecanoyl acyl carrier protein + H + Nicotinamide adenine dinucleotide phosphate reduced => NADP+ + 3R 3 Hydroxydecanoyl acyl carrier protein  (cytosol)
   Genes: PFKEEAGA_02465

44. 3R 3 Hydroxybutanoyl acyl carrier protein hydro lyase (HDEHL4)
   3R 3 Hydroxydecanoyl acyl carrier protein => trans Dec 2 enoyl acyl carrier protein + H2O  (cytosol)
   Genes: PFKEEAGA_02462 or PFKEEAGA_01070

45. Decanoyl acyl carrier proteinmalonyl CoA C acyltransferase (DEMAT4)
   trans Dec 2 enoyl acyl carrier protein + Nicotinamide adenine dinucleotide reduced + H => Decanoyl acyl carrier protein + NAD+  (cytosol)
   Genes: PFKEEAGA_01069

46. Decanoyl acyl carrier proteinmalonyl acyl carrier protein C acyltransferase (MCMAT5)
   Malonyl acyl carrier protein + Decanoyl acyl carrier protein + H => 3 Oxododecanoyl acyl carrier protein + CO2 + Acyl carrier Protein  (cytosol)
   Genes: PFKEEAGA_02464

47. 3R 3 Hydroxydodecanoyl acyl carrier proteinNADP oxidoreductase (HDDR5)
   3 Oxododecanoyl acyl carrier protein + H + Nicotinamide adenine dinucleotide phosphate reduced => R 3 Hydroxydodecanoyl acyl carrier protein + NADP+  (cytosol)
   Genes: PFKEEAGA_02465

48. 3R 3 Hydroxybutanoyl acyl carrier protein hydro lyase (HDDHL5)
   R 3 Hydroxydodecanoyl acyl carrier protein => H2O + trans Dodec 2 enoyl acyl carrier protein  (cytosol)
   Genes: PFKEEAGA_02462 or PFKEEAGA_01070

49. Dodecanoyl acyl carrier protein malonyl CoA C acyltransferase (DDMAT5)
   Nicotinamide adenine dinucleotide reduced + trans Dodec 2 enoyl acyl carrier protein + H => NAD+ + Dodecanoyl acyl carrier protein  (cytosol)
   Genes: PFKEEAGA_01069

50. Dodecanoyl acyl carrier proteinmalonyl acyl carrier protein C acyltransferase (MCMAT6)
   Dodecanoyl acyl carrier protein + Malonyl acyl carrier protein + H => 3 Oxotetradecanoyl acyl carrier protein + CO2 + Acyl carrier Protein  (cytosol)
   Genes: PFKEEAGA_02464

51. 3R 3 Hydroxytetradecanoyl acyl carrier proteinNADP oxidoreductase (HTDR6)
   3 Oxotetradecanoyl acyl carrier protein + H + Nicotinamide adenine dinucleotide phosphate reduced => 3R 3 Hydroxytetradecanoyl acyl carrier protein + NADP+  (cytosol)
   Genes: PFKEEAGA_02465

52. 3R 3 Hydroxypalmitoyl acyl carrier protein hydro lyase (HTDHL6)
   3R 3 Hydroxytetradecanoyl acyl carrier protein => trans Tetradec 2 enoyl acyl carrier protein + H2O  (cytosol)
   Genes: PFKEEAGA_02462 or PFKEEAGA_01070

53. Tetradecanoyl acyl carrier proteinmalonyl CoA C acyltransferase (TDMAT6)
   trans Tetradec 2 enoyl acyl carrier protein + Nicotinamide adenine dinucleotide reduced + H => NAD+ + Tetradecanoyl acyl carrier protein  (cytosol)
   Genes: PFKEEAGA_01069

54. 1 Acyl glycerol 3 phosphate acyltransferase lactis specific specific (AGAT_LLA)
   0.09 Tetradecanoyl acyl carrier protein + 0.01 Octadecanoyl acyl carrier protein + 0.44 cis Octadec 2 enoyl acyl carrier protein + 0.005 cis Tetradec 2 enoyl acyl carrier protein + 0.01 1 Acyl sn glycerol 3 phosphate lactis specific + 0.13 cyclopropanoyl octadecanoyl acyl carrier protein + 0.03 cis Hexadec 2 enoyl acyl carrier protein + 0.295 Hexadecanoyl acyl carrier protein => Acyl carrier Protein + 0.01 phosphatidic acid Lactis specific  (cytosol)
   Genes: PFKEEAGA_00479

55. Tetradecanoyl acyl carrier proteinmalonyl acyl carrier protein C acyltransferase (MCMAT7)
   Tetradecanoyl acyl carrier protein + Malonyl acyl carrier protein + H => CO2 + 3 Oxohexadecanoyl acp + Acyl carrier Protein  (cytosol)
   Genes: PFKEEAGA_02464

56. 3R 3 Hydroxypalmitoyl acyl carrier proteinNADP oxidoreductase (HHDR7)
   3 Oxohexadecanoyl acp + H + Nicotinamide adenine dinucleotide phosphate reduced => NADP+ + 3R 3 Hydroxypalmitoyl acyl carrier protein  (cytosol)
   Genes: PFKEEAGA_02465

57. 3R 3 Hydroxypalmitoyl acyl carrier protein hydro lyase (HHDHL7)
   3R 3 Hydroxypalmitoyl acyl carrier protein => H2O + trans Hexadec 2 enoyl acyl carrier protein  (cytosol)
   Genes: PFKEEAGA_02462 or PFKEEAGA_01070

58. Hexadecanoyl acyl carrier proteinmalonyl CoA C acyltransferase (HDMAT7)
   Nicotinamide adenine dinucleotide reduced + trans Hexadec 2 enoyl acyl carrier protein + H => NAD+ + Hexadecanoyl acyl carrier protein  (cytosol)
   Genes: PFKEEAGA_01069

59. Hexadecanoyl acyl carrier proteinmalonyl acyl carrier protein C acyltransferase (MCMAT8)
   Malonyl acyl carrier protein + H + Hexadecanoyl acyl carrier protein => 3 Oxooctadecanoyl acp + CO2 + Acyl carrier Protein  (cytosol)
   Genes: PFKEEAGA_02464

60. 3R 3 Hydroxyoctadecanoyl acyl carrier proteinNADP oxidoreductase (HODR8)
   3 Oxooctadecanoyl acp + H + Nicotinamide adenine dinucleotide phosphate reduced => NADP+ + 3R 3 Hydroxyoctadecanoyl acyl carrier protein  (cytosol)
   Genes: PFKEEAGA_02465

61. 3R 3 Hydroxyoctadecanoyl acyl carrier protein hydro lyase (HODHL8)
   3R 3 Hydroxyoctadecanoyl acyl carrier protein => H2O + trans Octadec 2 enoyl acyl carrier protein  (cytosol)
   Genes: PFKEEAGA_02462 or PFKEEAGA_01070

62. Octadecanoyl acyl carrier proteinmalonyl CoA C acyltransferase (OCDMAT8)
   Nicotinamide adenine dinucleotide reduced + H + trans Octadec 2 enoyl acyl carrier protein => NAD+ + Octadecanoyl acyl carrier protein  (cytosol)
   Genes: PFKEEAGA_01069

63. Hydroxymethylglutaryl CoA synthase (HMGCOAS), EC 2.3.3.10
   CoA + Hydroxymethylglutaryl CoA + H <=> Acetyl CoA + Acetoacetyl CoA + H2O  (cytosol)
   Genes: PFKEEAGA_02162

64. acetyl CoA C acetyltransferase (ACACT1r), EC 2.3.1.9
   2 Acetyl CoA <=> Acetoacetyl CoA + CoA  (cytosol)
   Genes: PFKEEAGA_02163

65. phosphotransacetylase (PTAr), EC 2.3.1.8
   Acetyl CoA + Phosphate <=> Acetyl phosphate + CoA  (cytosol)
   Genes: PFKEEAGA_02073

66. acetate kinase (ACKr), EC 2.7.2.1, 2.7.2.15
   ATP + Acetate <=> ADP + Acetyl phosphate  (cytosol)
   Genes: PFKEEAGA_00091 or PFKEEAGA_00092

67. Acetyl CoAL homoserine O acetyltransferase (HSERTA), EC 2.3.1.31
   Acetyl CoA + L Homoserine <=> CoA + O Acetyl L homoserine  (cytosol)
   Genes: PFKEEAGA_00010

68. O acetylhomoserine lysase L cysteine (METB1), EC 2.5.1.48
   L Cysteine + O Acetyl L homoserine => L Cystathionine + Acetate + H  (cytosol)
   Genes: PFKEEAGA_00009

69. O Acetyl L homoserine acetate lyase adding methanethiol (AHSERL2), EC 2.5.1.49
   Hydrogen sulfide + O Acetyl L homoserine <=> L Homocysteine + Acetate + H  (cytosol)
   Genes: PFKEEAGA_00519

70. homocysteine S methyltransferase (HCYSMT), EC 2.1.1, 2.1.1.10
   L Homocysteine + S Adenosyl L methionine => L Methionine + S Adenosyl L homocysteine + H  (cytosol)
   Genes: PFKEEAGA_01668

71. adenosylhomocysteine nucleosidase (AHCYSNS), EC 3.2.2.9
   S Adenosyl L homocysteine + H2O => S Ribosyl L homocysteine + Adenine  (cytosol)
   Genes: PFKEEAGA_02498

72. purine nucleoside phosphorylase Adenosine (PUNP1), EC 2.4.2.1
   Adenosine + Phosphate <=> alpha D Ribose 1 phosphate + Adenine  (cytosol)
   Genes: PFKEEAGA_00756

73. adenine phosphoribosyltransferase (ADPT), EC 2.4.2.7, 2.4.2.8
   5 Phospho alpha D ribose 1 diphosphate + Adenine => AMP + Diphosphate  (cytosol)
   Genes: PFKEEAGA_01000

74. purine nucleoside phosphorylase Deoxyadenosine (PUNP2), EC 2.4.2.1
   Deoxyadenosine + Phosphate <=> Adenine + 2 Deoxy D ribose 1 phosphate  (cytosol)
   Genes: PFKEEAGA_00756

75. purine nucleoside phosphatase deoxyuridine (DURIPP), EC 2.4.2.1, 2.4.2.2, 2.4.2.3
   Deoxyuridine + Phosphate <=> 2 Deoxy D ribose 1 phosphate + Uracil  (cytosol)
   Genes: PFKEEAGA_02404

76. thymidine phosphorylase (TMDPP), EC 2.4.2.2, 2.4.2.4
   Thymidine + Phosphate <=> Thymine + 2 Deoxy D ribose 1 phosphate  (cytosol)
   Genes: PFKEEAGA_02292

77. phosphopentomutase deoxyribose (PPM2), EC 5.4.2.7
   2 Deoxy D ribose 1 phosphate <=> 2 Deoxy D ribose 5 phosphate  (cytosol)
   Genes: PFKEEAGA_00758

78. deoxyribose phosphate aldolase (DRPA), EC 4.1.2.4
   2 Deoxy D ribose 5 phosphate => Glyceraldehyde 3 phosphate + Acetaldehyde  (cytosol)
   Genes: PFKEEAGA_02294

79. 1 deoxy D xylulose 5 phosphate synthase (DXPS), EC 2.2.1.7
   Glyceraldehyde 3 phosphate + Pyruvate + H => 1 deoxy D xylulose 5 phosphate + CO2  (cytosol)
   Genes: PFKEEAGA_02056

80. triose phosphate isomerase (TPI), EC 5.3.1.1
   Dihydroxyacetone phosphate <=> Glyceraldehyde 3 phosphate  (cytosol)
   Genes: PFKEEAGA_01325

81. transketolase (TKT2), EC 2.2.1.1
   D Erythrose 4 phosphate + D Xylulose 5 phosphate <=> Glyceraldehyde 3 phosphate + D Fructose 6 phosphate  (cytosol)
   Genes: PFKEEAGA_02107

82. glutamine fructose 6 phosphate transaminase (GF6PTA), EC 2.6.1.16
   D Fructose 6 phosphate + L Glutamine => D Glucosamine 6 phosphate + L Glutamate  (cytosol)
   Genes: PFKEEAGA_00622

83. glucosamine 6 phosphate deaminase (G6PDA), EC 3.5.99.6
   H2O + D Glucosamine 6 phosphate => D Fructose 6 phosphate + Ammonium  (cytosol)
   Genes: PFKEEAGA_02161

84. mannitol 1 phosphate 5 dehydrogenase (M1PD), EC 1.1.1.17
   NAD+ + D Mannitol 1 phosphate <=> D Fructose 6 phosphate + Nicotinamide adenine dinucleotide reduced + H  (cytosol)
   Genes: PFKEEAGA_00574

85. phosphofructokinase (PFK), EC 2.7.1.11
   ATP + D Fructose 6 phosphate => ADP + H + D Fructose 1 6 bisphosphate  (cytosol)
   Genes: PFKEEAGA_01595

86. fructose bisphosphatase (FBP), EC 3.1.3.11
   D Fructose 1 6 bisphosphate + H2O => D Fructose 6 phosphate + Phosphate  (cytosol)
   Genes: PFKEEAGA_00333

87. mannose 6 phosphate isomerase (MAN6PI), EC 5.3.1.8
   D Mannose 6 phosphate <=> D Fructose 6 phosphate  (cytosol)
   Genes: PFKEEAGA_02470

88. glucose 6 phosphate isomerase (PGI), EC 5.3.1.9
   D Glucose 6 phosphate <=> D Fructose 6 phosphate  (cytosol)
   Genes: PFKEEAGA_01695

89. fructose bisphosphate aldolase (FBA), EC 4.1.2.13
   D Fructose 1 6 bisphosphate <=> Dihydroxyacetone phosphate + Glyceraldehyde 3 phosphate  (cytosol)
   Genes: PFKEEAGA_02003

90. alkaline phosphatase (ALKP), EC 3.1.3, 3.1.3.1, 3.1.3.2
   Dihydroxyacetone phosphate + H2O => Dihydroxyacetone + Phosphate  (cytosol)
   Genes: PFKEEAGA_00936

91. Dihydroxyacetone phosphotransferase (DHAPT), EC 2.7.1.121
   Dihydroxyacetone + Phosphoenolpyruvate => Dihydroxyacetone phosphate + Pyruvate  (cytosol)
   Genes: PFKEEAGA_00473 and PFKEEAGA_00474 and PFKEEAGA_00344 and PFKEEAGA_00340 and PFKEEAGA_00341

92. glycerol 3 phosphate dehydrogenase NADP (G3PD2), EC 1.1.1.94
   NADP+ + sn Glycerol 3 phosphate <=> Dihydroxyacetone phosphate + H + Nicotinamide adenine dinucleotide phosphate reduced  (cytosol)
   Genes: PFKEEAGA_01599

93. glycerol 3 phosphate dehydrogenase FAD (G3PD), EC 1.1.5.3, 1.1.99.5
   FAD + sn Glycerol 3 phosphate <=> FADH2 + Dihydroxyacetone phosphate  (cytosol)
   Genes: PFKEEAGA_01482

94. glycerol 3 phosphate dehydrogenase NAD (G3PD1ir), EC 1.1.1.8, 1.1.1.94
   Nicotinamide adenine dinucleotide reduced + Dihydroxyacetone phosphate + H <=> NAD+ + sn Glycerol 3 phosphate  (cytosol)
   Genes: PFKEEAGA_01599

95. glycerol 3 phosphate dehydrogenase menaquinone 7 (G3PD4)
   sn Glycerol 3 phosphate + Menaquinone 7 => Menaquinol 7 + Dihydroxyacetone phosphate  (cytosol)
   Genes: PFKEEAGA_01482

96. menaquinol oxidase 71 protons (CYTB_B2)
   Menaquinol 7 [cytosol] + 0.5 O2 [cytosol] + 2 H [cytosol] => Menaquinone 7 [cytosol] + H2O [cytosol] + 2 H [extracellular space]
   Genes: PFKEEAGA_00946 and PFKEEAGA_00947 and PFKEEAGA_00944 and PFKEEAGA_00945

97. NADH dehydrogenase Menaquinone 7 no proton (NADH4)
   Nicotinamide adenine dinucleotide reduced + H + Menaquinone 7 => NAD+ + Menaquinol 7  (cytosol)
   Genes: PFKEEAGA_02416 or PFKEEAGA_02415

98. glycerol 3 phosphate cytidylyltransferase (G3PCT), EC 2.7.7.39
   CTP + sn Glycerol 3 phosphate + H => CDPglycerol + Diphosphate  (cytosol)
   Genes: PFKEEAGA_00763

99. CDP glycerol glycerophosphotransferase (CGPT)
   CDPglycerol + Undecaprenyl diphospho N acetylglucosamine N acetylmannosamine => Undecaprenyl diphospho N acetylglucosamine N acetylmannosamine glycerolphosphate + CMP + H  (cytosol)
   Genes: PFKEEAGA_00761

100. CDP ribitol phosphoribitoltransferase 25 units with ribitol P (CRPT_25)
   Undecaprenyl diphospho N acetylglucosamine N acetylmannosamine glycerolphosphate + 25 CDPribitol => 25 CMP + 25 H + undecaprenyl teichoic acid with ribitol  (cytosol)
   Genes: PFKEEAGA_00771 and PFKEEAGA_00770 and PFKEEAGA_00760

101. acetolactate synthase Also catalyzes ACHBS (ACLS), EC 2.2.1.6
   2 Pyruvate + H => S 2 Acetolactate + CO2  (cytosol)
   Genes: PFKEEAGA_01408 or PFKEEAGA_01409 or PFKEEAGA_01377 or PFKEEAGA_01411

102. ketol acid reductoisomerase 2 3 dihydroxy 3 methylbutanoate (KARA1), EC 1.1.1.383, 1.1.1.86
   R 2 3 Dihydroxy 3 methylbutanoate + NADP+ <=> S 2 Acetolactate + H + Nicotinamide adenine dinucleotide phosphate reduced  (cytosol)
   Genes: PFKEEAGA_01410

103. acetolactate decarboxylase (ACLDC), EC 4.1.1.5
   S 2 Acetolactate + H => R Acetoin + CO2  (cytosol)
   Genes: PFKEEAGA_01299 or PFKEEAGA_01412

104. R R butanediol dehydrogenase (BTDD_RR), EC 1.1.1.4
   NAD+ + R R 2 3 Butanediol <=> R Acetoin + Nicotinamide adenine dinucleotide reduced + H  (cytosol)
   Genes: PFKEEAGA_02646

105. acetoin dehydrogenase (ACTD), EC 1.1.1.303
   NAD+ + R Acetoin <=> Nicotinamide adenine dinucleotide reduced + Diacetyl + H  (cytosol)
   Genes: PFKEEAGA_02645

106. pyruvate dehydrogenase (PDH), EC 1.2.1, 1.2.1.51, 1.2.4.1
   Pyruvate + CoA + NAD+ => Acetyl CoA + Nicotinamide adenine dinucleotide reduced + CO2  (cytosol)
   Genes: PFKEEAGA_00533 and PFKEEAGA_00532 and PFKEEAGA_00531 and PFKEEAGA_00530

107. serine O acetyltransferase (SERAT), EC 2.3.1.30
   Acetyl CoA + L Serine <=> O Acetyl L serine + CoA  (cytosol)
   Genes: PFKEEAGA_02527

108. cysteine synthase (CYSS), EC 2.5.1.47, 2.5.1.65
   Hydrogen sulfide + O Acetyl L serine => L Cysteine + Acetate + H  (cytosol)
   Genes: PFKEEAGA_02708 or PFKEEAGA_02457

109. aspartate transaminase (ASPTA4)
   L Cysteine + 2 Oxoglutarate + H <=> Mercaptopyruvate + L Glutamate  (cytosol)
   Genes: PFKEEAGA_01210

110. aromatic amino acid transaminase Trp aKG (TRPTA), EC 2.6.1.27
   L Tryptophan + 2 Oxoglutarate <=> L Glutamate + Indolepyruvate  (cytosol)
   Genes: PFKEEAGA_00536

111. acetylornithine transaminase (ACOTA), EC 2.6.1.11
   N2 Acetyl L ornithine + 2 Oxoglutarate <=> N Acetyl L glutamate 5 semialdehyde + L Glutamate  (cytosol)
   Genes: PFKEEAGA_02440

112. N acetyl g glutamyl phosphate reductase (AGPR), EC 1.2.1.38
   Phosphate + N Acetyl L glutamate 5 semialdehyde + NADP+ <=> N Acetyl L glutamyl 5 phosphate + H + Nicotinamide adenine dinucleotide phosphate reduced  (cytosol)
   Genes: PFKEEAGA_02442

113. glutamate decarboxylase (GLUDC), EC 4.1.1.15
   L Glutamate + H => 4 Aminobutanoate + CO2  (cytosol)
   Genes: PFKEEAGA_01529

114. 4 aminobutyrateglutamate antiport (GLUABUTt7)
   L Glutamate [extracellular space] + 4 Aminobutanoate [cytosol] <=> L Glutamate [cytosol] + 4 Aminobutanoate [extracellular space]
   Genes: PFKEEAGA_01530

115. ornithine transacetylase (ORNTAC_1), EC 2.3.1.35
   N2 Acetyl L ornithine + L Glutamate <=> L Ornithine + N Acetyl L glutamate  (cytosol)
   Genes: PFKEEAGA_02441

116. acetylglutamate kinase (ACGK), EC 2.7.2.8
   ATP + N Acetyl L glutamate => ADP + N Acetyl L glutamyl 5 phosphate  (cytosol)
   Genes: PFKEEAGA_02439

117. N5 carboxyethyl ornithine synthase (CARORSr)
   Pyruvate + L Ornithine + H + Nicotinamide adenine dinucleotide phosphate reduced <=> N5 L 1 carboxyethyl L ornithine + NADP+ + H2O  (cytosol)
   Genes: PFKEEAGA_00301

118. Arginineornithine antiporter (ARGORNt3)
   L Arginine [extracellular space] + L Ornithine [cytosol] <=> L Arginine [cytosol] + L Ornithine [extracellular space]
   Genes: PFKEEAGA_00113 or PFKEEAGA_00109

119. arginine deiminase (ARGDI_1)
   L Arginine + H2O => Ammonia + H + L Citrulline  (cytosol)
   Genes: PFKEEAGA_00115

120. argininosuccinate synthase (ARGSS), EC 6.3.4.5
   L Aspartate + ATP + L Citrulline => AMP + Diphosphate + N omega L Arginino succinate + H  (cytosol)
   Genes: PFKEEAGA_00465

121. argininosuccinate lyase (ARGSL), EC 4.3.2.1
   N omega L Arginino succinate <=> L Arginine + Fumarate  (cytosol)
   Genes: PFKEEAGA_00464

122. Arginyl tRNA synthetase (ARGTRS_1)
   tRNA Arg + ATP + L Arginine => L Arginyl tRNA Arg + Diphosphate + AMP + H  (cytosol)
   Genes: PFKEEAGA_00116

123. succinate dehydrogenase (SUCD1), EC 1.3.5.1
   FAD + Succinate <=> FADH2 + Fumarate  (cytosol)
   Genes: PFKEEAGA_01812

124. fumarate reductase NADH (FRDx)
   Nicotinamide adenine dinucleotide reduced + H + Fumarate <=> NAD+ + Succinate  (cytosol)
   Genes: PFKEEAGA_01316

125. ornithine carbamoyltransferase (OCBT_1), EC 2.1.3.3
   L Ornithine + Carbamoyl phosphate <=> L Citrulline + H + Phosphate  (cytosol)
   Genes: PFKEEAGA_02438 or PFKEEAGA_00114

126. O Phospho 4 hydroxy L threonine2 oxoglutarate aminotransferase (OHPBAT), EC 2.6.1.52
   2 Oxo 3 hydroxy 4 phosphobutanoate + L Glutamate <=> 2 Oxoglutarate + O Phospho 4 hydroxy L threonine  (cytosol)
   Genes: PFKEEAGA_01031

127. isocitrate dehydrogenase NADP (ICDHyr), EC 1.1.1.42
   Isocitrate + NADP+ <=> 2 Oxoglutarate + Nicotinamide adenine dinucleotide phosphate reduced + CO2  (cytosol)
   Genes: PFKEEAGA_00978

128. aspartate transaminase (ASPTA2)
   2 Oxoglutarate + 4 Hydroxy L glutamate <=> L Glutamate + D 4 Hydroxy 2 oxoglutarate  (cytosol)
   Genes: PFKEEAGA_01210

129. dihydrofolate synthase (DHFS), EC 6.3.2.12, 6.3.2.17
   Dihydropteroate + ATP + L Glutamate => ADP + 7 8 Dihydrofolate + Phosphate + H  (cytosol)
   Genes: PFKEEAGA_01349

130. glutamate 5 kinase (GLU5K), EC 2.7.2.11
   ATP + L Glutamate => ADP + L Glutamate 5 phosphate  (cytosol)
   Genes: PFKEEAGA_02123

131. glutamate 5 semialdehyde dehydrogenase (G5SD), EC 1.2.1.41
   L Glutamate 5 phosphate + H + Nicotinamide adenine dinucleotide phosphate reduced => Phosphate + L Glutamate 5 semialdehyde + NADP+  (cytosol)
   Genes: PFKEEAGA_02124

132. aspartate transaminase (ASPTA), EC 2.6.1.1
   2 Oxoglutarate + L Aspartate <=> Oxaloacetate + L Glutamate  (cytosol)
   Genes: PFKEEAGA_01210

133. tyrosine transaminase (TYRTA), EC 2.6.1.1, 2.6.1.5, 2.6.1.57
   2 Oxoglutarate + L Tyrosine <=> 3 4 Hydroxyphenyl pyruvate + L Glutamate  (cytosol)
   Genes: PFKEEAGA_01389 or PFKEEAGA_00536 or PFKEEAGA_01210

134. aromatic amino acid aminotransferase tyrosine (aratyr2)
   L Tyrosine + S 3 Methyl 2 oxopentanoate <=> 3 4 Hydroxyphenyl pyruvate + L Isoleucine  (cytosol)
   Genes: PFKEEAGA_00536

135. aromatic amino acid aminotransferase tyrosine (aratyr4)
   L Tyrosine + Indolepyruvate <=> L Tryptophan + 3 4 Hydroxyphenyl pyruvate  (cytosol)
   Genes: PFKEEAGA_00536

136. aromatic amino acid aminotransferase tyrosine (aratyr3)
   Phenylpyruvate + L Tyrosine <=> 3 4 Hydroxyphenyl pyruvate + L Phenylalanine  (cytosol)
   Genes: PFKEEAGA_00536

137. aromatic amino acid aminotransferase tyrosine (aratyr1)
   4 Methyl 2 oxopentanoate + L Tyrosine <=> 3 4 Hydroxyphenyl pyruvate + L Leucine  (cytosol)
   Genes: PFKEEAGA_00536

138. L leucine transport inout via proton symport (LEUt2r)
   L Leucine [extracellular space] + H [extracellular space] <=> L Leucine [cytosol] + H [cytosol]
   Genes: PFKEEAGA_00965

139. leucine transaminase (LEUTA), EC 2.6.1.42, 2.6.1.6, 2.6.1.67
   2 Oxoglutarate + L Leucine <=> L Glutamate + 4 Methyl 2 oxopentanoate  (cytosol)
   Genes: PFKEEAGA_01527

140. aromatic amino acid aminotransferase tryptophan (aratry1)
   L Tryptophan + 4 Methyl 2 oxopentanoate <=> Indolepyruvate + L Leucine  (cytosol)
   Genes: PFKEEAGA_00536

141. aromatic amino acid aminotransferase tryptophan (aratry2)
   L Tryptophan + S 3 Methyl 2 oxopentanoate <=> Indolepyruvate + L Isoleucine  (cytosol)
   Genes: PFKEEAGA_00536

142. Isoleucyl tRNA synthetase (ILETRS_1)
   L Isoleucine + tRNA Ile + ATP => AMP + L Isoleucyl tRNA Ile + Diphosphate + H  (cytosol)
   Genes: PFKEEAGA_02516

143. L isoeucine transport inout via proton symport (ILEt2r)
   L Isoleucine [extracellular space] + H [extracellular space] <=> H [cytosol] + L Isoleucine [cytosol]
   Genes: PFKEEAGA_00965

144. isoleucine transaminase (ILETA), EC 2.6.1.42
   2 Oxoglutarate + L Isoleucine <=> L Glutamate + S 3 Methyl 2 oxopentanoate  (cytosol)
   Genes: PFKEEAGA_01527

145. 2 oxoisovalerate dehydrogenase acylating 3 methyl 2 oxopentanoate (OIVD3), EC 1.2.1, 1.2.1.25
   S 3 Methyl 2 oxopentanoate + CoA + NAD+ => Nicotinamide adenine dinucleotide reduced + CO2 + 2 Methylbutanoyl CoA  (cytosol)
   Genes: PFKEEAGA_00533 and PFKEEAGA_00532 and PFKEEAGA_00531 and PFKEEAGA_00530

146. 2 oxobutanoyl coa phosphotransacetylation (PTAILE)
   2 Methylbutanoyl CoA + Phosphate => 2 methylbutanoyl p + CoA  (cytosol)
   Genes: PFKEEAGA_02073

147. 2 methylbutanoyl p acyl kinase (ACKILE)
   ADP + 2 methylbutanoyl p => ATP + 2 methyl butanoic acid  (cytosol)
   Genes: PFKEEAGA_00091 or PFKEEAGA_00092

148. 2 hydroxy 3 methylpentanoate dehydrogenase (2H3MPDH)
   Nicotinamide adenine dinucleotide reduced + S 3 Methyl 2 oxopentanoate + H <=> NAD+ + 2 hydroxy 3 methyl pentanoate  (cytosol)
   Genes: PFKEEAGA_01584

149. aromatic amino acid aminotransferase phenylalanine (araphe2)
   L Phenylalanine + S 3 Methyl 2 oxopentanoate <=> Phenylpyruvate + L Isoleucine  (cytosol)
   Genes: PFKEEAGA_00536

150. Phenylpyruvate decarboxylase (PPYRDC), EC 4.1.1.-, 4.1.1.43
   Phenylpyruvate + H => Phenylacetaldehyde + CO2  (cytosol)
   Genes: PFKEEAGA_00023

151. aryl alcohol dehydrogenase (AALDH)
   Nicotinamide adenine dinucleotide reduced + H + Phenylacetaldehyde <=> NAD+ + Phenylethyl alcohol  (cytosol)
   Genes: PFKEEAGA_01187

152. phenylalanine transaminase (PHETA1), EC 2.6.1.1, 2.6.1.5, 2.6.1.57
   2 Oxoglutarate + L Phenylalanine <=> L Glutamate + Phenylpyruvate  (cytosol)
   Genes: PFKEEAGA_01389 or PFKEEAGA_00536 or PFKEEAGA_01210

153. glutamate racemase (GLUR), EC 5.1.1.3
   D Glutamate <=> L Glutamate  (cytosol)
   Genes: PFKEEAGA_01521

154. methionine transaminase (ARAT), EC 2.6.1.5, 2.6.1.57
   4 Methylthio 2 oxobutanoate + L Glutamate <=> L Methionine + 2 Oxoglutarate + H  (cytosol)
   Genes: PFKEEAGA_00536

155. valine transaminase (VALTA), EC 2.6.1.42, 2.6.1.6
   2 Oxoglutarate + L Valine <=> L Glutamate + 3 Methyl 2 oxobutanoate  (cytosol)
   Genes: PFKEEAGA_01527

156. 2 oxoisovalerate dehydrogenase acylating 3 methyl 2 oxobutanoate (OIVD2), EC 1.2.1.25
   CoA + NAD+ + 3 Methyl 2 oxobutanoate => Nicotinamide adenine dinucleotide reduced + Isobutyryl CoA + CO2  (cytosol)
   Genes: PFKEEAGA_00533 and PFKEEAGA_00532 and PFKEEAGA_00531 and PFKEEAGA_00530

157. isobutyryl phosphotransacetylase (PTAVAL)
   Isobutyryl CoA + Phosphate => isobutyryl phosphate + CoA  (cytosol)
   Genes: PFKEEAGA_02073

158. isobutyryl p acyl kinase (ACKVAL)
   ADP + isobutyryl phosphate => 2 methylpropanoic acid + ATP  (cytosol)
   Genes: PFKEEAGA_00091 or PFKEEAGA_00092

159. 2 hydroxy 3 methylbutanoate dehydrogenase (2H3MBDH)
   Nicotinamide adenine dinucleotide reduced + H + 3 Methyl 2 oxobutanoate <=> NAD+ + 2 hydroxy 3 methyl butanoate  (cytosol)
   Genes: PFKEEAGA_01584

160. L alanine transaminase (ALATA_L), EC 2.6.1.2
   2 Oxoglutarate + L Alanine <=> L Glutamate + Pyruvate  (cytosol)
   Genes: PFKEEAGA_00432

161. phosphoserine transaminase (PSERT), EC 2.6.1.52
   L Glutamate + 3 Phosphohydroxypyruvate => 2 Oxoglutarate + O Phospho L serine  (cytosol)
   Genes: PFKEEAGA_01031

162. glutamate synthase NADPH (GLUSy), EC 1.4.1.13
   2 Oxoglutarate + L Glutamine + H + Nicotinamide adenine dinucleotide phosphate reduced => NADP+ + 2 L Glutamate  (cytosol)
   Genes: PFKEEAGA_01525 and PFKEEAGA_01524

163. histidinol phosphate transaminase (HSTPTr), EC 2.6.1.9
   3 Imidazol 4 yl 2 oxopropyl phosphate + L Glutamate => 2 Oxoglutarate + H + L Histidinol phosphate  (cytosol)
   Genes: PFKEEAGA_01389

164. 2 succinyl 6 hydroxy 2 4 cyclohexadiene 1 carboxylate synthase (2S6HCCi), EC 2.2.1.9, 2.5.1.64, 4.1.1.71
   2 Oxoglutarate + Isochorismate + H <=> Pyruvate + CO2 + 2 Succinyl 6 hydroxy 2 4 cyclohexadiene 1 carboxylate  (cytosol)
   Genes: PFKEEAGA_00895

165. O succinylbenzoate CoA synthase (SUCBZS), EC 4.2.1.113
   2 Succinyl 6 hydroxy 2 4 cyclohexadiene 1 carboxylate => H2O + o Succinylbenzoate  (cytosol)
   Genes: PFKEEAGA_00899

166. o succinylbenzoate CoA ligase (SUCBZL), EC 6.2.1.26
   CoA + ATP + o Succinylbenzoate => AMP + Diphosphate + O Succinylbenzoyl CoA  (cytosol)
   Genes: PFKEEAGA_00898

167. naphthoate synthase (NPHS), EC 4.1.3.36
   O Succinylbenzoyl CoA => 1 4 Dihydroxy 2 naphthoate + CoA  (cytosol)
   Genes: PFKEEAGA_00897

168. 1 4 dihydroxy 2 naphthoate octaprenyltransferase (DHNAOT_1)
   1 4 Dihydroxy 2 naphthoate + all trans Octaprenyl diphosphate + NAD+ => Diphosphate + 2 Demethylmenaquinone 8 + Nicotinamide adenine dinucleotide reduced + CO2  (cytosol)
   Genes: PFKEEAGA_00407

169. S adenosylmethione2 demethylmenaquinone methyltransferase (AMMQT8_2)
   2 Demethylmenaquinone 8 + S Adenosyl L methionine => H + Menaquinone 8 + S Adenosyl L homocysteine  (cytosol)
   Genes: PFKEEAGA_02061

170. pyruvate oxidase (PYROX_1)
   Pyruvate + Phosphate + O2 + H => Acetyl phosphate + CO2 + Hydrogen peroxide  (cytosol)
   Genes: PFKEEAGA_00156

171. 2 aceto 2 hydroxybutanoate synthase (ACHBS), EC 2.2.1.6
   2 Oxobutanoate + Pyruvate + H => S 2 Aceto 2 hydroxybutanoate + CO2  (cytosol)
   Genes: PFKEEAGA_01377